A KEGG organism pathway
Organism: Burkholderia pyrrocinia (Prokaryotes > Bacteria > Betaproteobacteria > Burkholderia) (part 2 of 2)
Projected from a reference pathway through KEGG orthologs, so not all of it need apply to this organism.

[Reaction sequence 15]
4) Cobalt-sirohydrochlorin => Cobalt-factor III. Cobalt-sirohydrochlorin + S-Adenosyl-L-methionine <=> Cobalt-factor III + S-Adenosyl-L-homocysteine (R05808, EC 2.1.1.151). Catalysed by precorrin-2/cobalt-factor-2 C20-methyltransferase: ABD05_14225.
5) Cobalt-factor III => Cobalt-precorrin 4. S-Adenosyl-L-methionine + Cobalt-factor III + Reduced acceptor <=> S-Adenosyl-L-homocysteine + Cobalt-precorrin 4 + Acceptor (R11580, EC 2.1.1.272). Catalysed by cobalt-precorrin 5A hydrolase / cobalt-factor III methyltransferase / precorrin-3B C17-methyltransferase: ABD05_14220.
6) Cobalt-precorrin 4 => Cobalt-precorrin 5A. Cobalt-precorrin 4 + S-Adenosyl-L-methionine <=> Cobalt-precorrin 5A + S-Adenosyl-L-homocysteine (R05810, EC 2.1.1.271). Catalysed by precorrin-4/cobalt-precorrin-4 C11-methyltransferase: ABD05_14255.
7) Cobalt-precorrin 5A => Cobalt-precorrin 5B. Cobalt-precorrin 5A + H2O <=> Cobalt-precorrin 5B + Acetaldehyde (R07772, EC 3.7.1.12). Catalysed by cobalt-precorrin 5A hydrolase: ABD05_14125; cobalt-precorrin 5A hydrolase / cobalt-factor III methyltransferase / precorrin-3B C17-methyltransferase: ABD05_14220.
8) Cobalt-precorrin 5B => Cobalt-precorrin 6. Cobalt-precorrin 5B + S-Adenosyl-L-methionine <=> Cobalt-precorrin 6 + S-Adenosyl-L-homocysteine (R07773, EC 2.1.1.195). Catalysed by cobalt-precorrin-5B (C1)-methyltransferase: ABD05_14245.
9) Cobalt-precorrin 6 => Cobalt-dihydro-precorrin 6. Cobalt-precorrin 6 + NADH + H+ <=> Cobalt-dihydro-precorrin 6 + NAD+ (R05812, EC 1.3.1.106). Catalysed by precorrin-6A/cobalt-precorrin-6A reductase: ABD05_14250.
10) Cobalt-dihydro-precorrin 6 => Cobalt-precorrin 7. Cobalt-dihydro-precorrin 6 + S-Adenosyl-L-methionine <=> Cobalt-precorrin 7 + S-Adenosyl-L-homocysteine + CO2 (R07774, EC 2.1.1.196). Catalysed by precorrin-6B C5,15-methyltransferase / cobalt-precorrin-6B C5,C15-methyltransferase: ABD05_14240.
11) Cobalt-precorrin 7 => Cobalt-precorrin 8. Cobalt-precorrin 7 + S-Adenosyl-L-methionine <=> Cobalt-precorrin 8 + S-Adenosyl-L-homocysteine (R07775, EC 2.1.1.289). Catalysed by precorrin-6B C5,15-methyltransferase / cobalt-precorrin-6B C5,C15-methyltransferase: ABD05_14240.
12) Cobalt-precorrin 8 <=> Cobyrinate (R05814, EC 5.4.99.60). Catalysed by precorrin-8X/cobalt-precorrin-8 methylmutase: ABD05_14230.
13) Cobyrinate => Cob(II)yrinate a,c diamide. Cobyrinate + 2 L-Glutamine + 2 ATP + 2 H2O <=> Cob(II)yrinate a,c diamide + 2 L-Glutamate + 2 ADP + 2 Orthophosphate (R05815, EC 6.3.5.11). Catalysed by cobyrinic acid a,c-diamide synthase: ABD05_14115.

[Reaction sequence 16 (genes listed for only part of it)]
1) Uroporphyrinogen III => Precorrin 2. Reaction R03194 (ABD05_02400, ABD05_14130, ABD05_27435, ABD05_02140), as in step 1 of reaction sequence 15.
2) Precorrin 2 => Precorrin 3A. S-Adenosyl-L-methionine + Precorrin 2 <=> S-Adenosyl-L-homocysteine + Precorrin 3A + H+ (R03948, EC 2.1.1.130). Catalysed by precorrin-2/cobalt-factor-2 C20-methyltransferase: ABD05_14225.
3) Precorrin 3A => Precorrin 3B. Precorrin 3A + Oxygen + NADH + H+ <=> Precorrin 3B + NAD+ + H2O (R05217, EC 1.14.13.83). Catalysed by precorrin-3B synthase: ABD05_14235.
4) Precorrin 3B => Precorrin 4. S-Adenosyl-L-methionine + Precorrin 3B <=> S-Adenosyl-L-homocysteine + Precorrin 4 (R05180, EC 2.1.1.131). Catalysed by cobalt-precorrin 5A hydrolase / cobalt-factor III methyltransferase / precorrin-3B C17-methyltransferase: ABD05_14220.
5) Precorrin 4 => Precorrin 5. S-Adenosyl-L-methionine + Precorrin 4 <=> S-Adenosyl-L-homocysteine + Precorrin 5 (R05181, EC 2.1.1.133). Catalysed by precorrin-4/cobalt-precorrin-4 C11-methyltransferase: ABD05_14255.
6) Precorrin 5 => Precorrin 6X. Reaction R05219. No gene is listed for this step.
7) Precorrin 6X => Precorrin 6Y. Precorrin 6Y + NADP+ <=> Precorrin 6X + NADPH + H+ (R05150, EC 1.3.1.54). Catalysed by precorrin-6A/cobalt-precorrin-6A reductase: ABD05_14250.
8) Precorrin 6Y => Precorrin 8X. 2 S-Adenosyl-L-methionine + Precorrin 6Y <=> 2 S-Adenosyl-L-homocysteine + Precorrin 8X + CO2 (R05149, EC 2.1.1.132). Catalysed by precorrin-6B C5,15-methyltransferase / cobalt-precorrin-6B C5,C15-methyltransferase: ABD05_14240.
9) Precorrin 8X <=> Hydrogenobyrinate (R05177, EC 5.4.99.61). Catalysed by precorrin-8X/cobalt-precorrin-8 methylmutase: ABD05_14230.
10) Hydrogenobyrinate => Hydrogenobyrinate a,c diamide. Hydrogenobyrinate + 2 L-Glutamine + 2 ATP + 2 H2O <=> Hydrogenobyrinate a,c diamide + 2 Orthophosphate + 2 L-Glutamate + 2 ADP (R05224, EC 6.3.5.9). Catalysed by cobyrinic acid a,c-diamide synthase: ABD05_14115.
11) Hydrogenobyrinate a,c diamide => Cob(II)yrinate a,c diamide. Hydrogenobyrinate a,c diamide + Cobalt ion + ATP + H2O <=> Cob(II)yrinate a,c diamide + Orthophosphate + ADP + H+ (R05227, EC 6.6.1.2). Catalysed by cobaltochelatase CobN: ABD05_14145.

[Reaction sequence 17 (genes listed for only part of it)]
1) Malonyl-[acyl-carrier protein] => Malonyl-[acp] methyl ester. S-Adenosyl-L-methionine + Malonyl-[acyl-carrier protein] <=> S-Adenosyl-L-homocysteine + Malonyl-[acp] methyl ester (R09543, EC 2.1.1.197). Catalysed by malonyl-CoA O-methyltransferase: ABD05_04285.
2) Malonyl-[acp] methyl ester => 3-Ketoglutaryl-[acp] methyl ester. Malonyl-[acp] methyl ester + Malonyl-[acyl-carrier protein] <=> 3-Ketoglutaryl-[acp] methyl ester + CO2 + Acyl-carrier protein (R10115, EC 2.3.1.179, 2.3.1.41). Catalysed by 3-oxoacyl-[acyl-carrier-protein] synthase I: ABD05_03865, ABD05_21280; 3-oxoacyl-[acyl-carrier-protein] synthase II: ABD05_11240.
3) 3-Ketoglutaryl-[acp] methyl ester => 3-Hydroxyglutaryl-[acp] methyl ester. 3-Ketoglutaryl-[acp] methyl ester + NADPH + H+ <=> 3-Hydroxyglutaryl-[acp] methyl ester + NADP+ (R10116, EC 1.1.1.100). Catalysed by 3-oxoacyl-[acyl-carrier protein] reductase: ABD05_01495, ABD05_01920, fabG (ABD05_02120), ABD05_02450, ABD05_03825, fabG (ABD05_11230), ABD05_12905, ABD05_18670, ABD05_20510, ABD05_25720, ABD05_27745, ABD05_33130.
4) 3-Hydroxyglutaryl-[acp] methyl ester => Enoylglutaryl-[acp] methyl ester. 3-Hydroxyglutaryl-[acp] methyl ester <=> Enoylglutaryl-[acp] methyl ester + H2O (R10117, EC 4.2.1.59). Catalysed by 3-hydroxyacyl-[acyl-carrier-protein] dehydratase: fabZ (ABD05_16235).
5) Enoylglutaryl-[acp] methyl ester => Glutaryl-[acp] methyl ester. Enoylglutaryl-[acp] methyl ester + NADPH + H+ <=> Glutaryl-[acp] methyl ester + NADP+ (R10118, EC 1.3.1.10). Catalysed by enoyl-[acyl-carrier protein] reductase I: ABD05_25380.
6) Glutaryl-[acp] methyl ester => 3-Ketopimeloyl-[acp] methyl ester. Glutaryl-[acp] methyl ester + Malonyl-[acyl-carrier protein] <=> 3-Ketopimeloyl-[acp] methyl ester + CO2 + Acyl-carrier protein (R10119, EC 2.3.1.179, 2.3.1.41). Catalysed by 3-oxoacyl-[acyl-carrier-protein] synthase I: ABD05_03865, ABD05_21280; 3-oxoacyl-[acyl-carrier-protein] synthase II: ABD05_11240.
7) 3-Ketopimeloyl-[acp] methyl ester => 3-Hydroxypimeloyl-[acp] methyl ester. 3-Ketopimeloyl-[acp] methyl ester + NADPH + H+ <=> 3-Hydroxypimeloyl-[acp] methyl ester + NADP+ (R10120, EC 1.1.1.100). Catalysed by 3-oxoacyl-[acyl-carrier protein] reductase: ABD05_01495, ABD05_01920, fabG, ABD05_02450, ABD05_03825, ABD05_12905, ABD05_18670, ABD05_20510, ABD05_25720, ABD05_27745, ABD05_33130.
8) 3-Hydroxypimeloyl-[acp] methyl ester => Enoylpimeloyl-[acp] methyl ester. 3-Hydroxypimeloyl-[acp] methyl ester <=> Enoylpimeloyl-[acp] methyl ester + H2O (R10121, EC 4.2.1.59). Catalysed by 3-hydroxyacyl-[acyl-carrier-protein] dehydratase: fabZ.
9) Enoylpimeloyl-[acp] methyl ester => Pimeloyl-[acyl-carrier protein] methyl ester. Enoylpimeloyl-[acp] methyl ester + NADPH + H+ <=> Pimeloyl-[acyl-carrier protein] methyl ester + NADP+ (R10122, EC 1.3.1.10). Catalysed by enoyl-[acyl-carrier protein] reductase I: ABD05_25380.
10) Pimeloyl-[acyl-carrier protein] methyl ester => Pimeloyl-[acyl-carrier protein]. Reaction R09725. No gene is listed for this step.

[Reaction sequence 18 (genes listed for only part of it)]
1) L-Tryptophan => L-Formylkynurenine. L-Tryptophan + Oxygen <=> L-Formylkynurenine (R00678, EC 1.13.11.11). Catalysed by tryptophan 2,3-dioxygenase: ABD05_02955.
2) L-Formylkynurenine => L-Kynurenine. L-Formylkynurenine + H2O <=> Formate + L-Kynurenine (R01959, EC 3.5.1.9). Catalysed by arylformamidase: ABD05_02945.
3) L-Kynurenine => 3-Hydroxy-L-kynurenine. Reaction R01960. No gene is listed for this step.
4) 3-Hydroxy-L-kynurenine => 3-Hydroxyanthranilate. 3-Hydroxy-L-kynurenine + H2O <=> 3-Hydroxyanthranilate + L-Alanine (R02668, EC 3.7.1.3). Catalysed by kynureninase: ABD05_02950.
5) 3-Hydroxyanthranilate => 2-Amino-3-carboxymuconate semialdehyde. Reaction R02665. No gene is listed for this step.
6) 2-Amino-3-carboxymuconate semialdehyde => Quinolinate. Quinolinate + H2O <=> 2-Amino-3-carboxymuconate semialdehyde (R04293). Non-enzymatic.
7) Quinolinate => Nicotinate D-ribonucleotide. Reaction R03348 (ABD05_02575), as in step 3 of reaction sequence 6.
8) Nicotinate D-ribonucleotide => Deamino-NAD+. Reaction R03005 (ABD05_01520), as in step 4 of reaction sequence 6.
9) Deamino-NAD+ => NAD+. Reaction R00189 (ABD05_23200), as in step 5 of reaction sequence 6. Alternatively: Reaction R00257 (ABD05_02085), as in step 5 of reaction sequence 6.

[Reaction sequence 19]
1) L-Glutamine => Carbamoyl phosphate. 2 ATP + L-Glutamine + HCO3- + H2O <=> 2 ADP + Orthophosphate + L-Glutamate + Carbamoyl phosphate (R00575, EC 6.3.5.5). Catalysed by carbamoyl-phosphate synthase large subunit: carB (ABD05_12190); carbamoyl-phosphate synthase small subunit: ABD05_12180.
2) Carbamoyl phosphate => N-Carbamoyl-L-aspartate. Carbamoyl phosphate + L-Aspartate <=> Orthophosphate + N-Carbamoyl-L-aspartate (R01397, EC 2.1.3.2). Catalysed by aspartate carbamoyltransferase catalytic subunit: pyrB (ABD05_09965), ABD05_25690.
3) N-Carbamoyl-L-aspartate => (S)-Dihydroorotate. (S)-Dihydroorotate + H2O <=> N-Carbamoyl-L-aspartate (R01993, EC 3.5.2.3). Catalysed by dihydroorotase: ABD05_08950, ABD05_09970.
4) (S)-Dihydroorotate => Orotate. (S)-Dihydroorotate + Quinone <=> Orotate + Hydroquinone (R01868, EC 1.3.5.2). Catalysed by dihydroorotate dehydrogenase: ABD05_13590.
5) Orotate + 5-Phospho-alpha-D-ribose 1-diphosphate => Orotidine 5'-phosphate. Orotidine 5'-phosphate + Diphosphate <=> Orotate + 5-Phospho-alpha-D-ribose 1-diphosphate (R01870, EC 2.4.2.10). Catalysed by orotate phosphoribosyltransferase: ABD05_07200.
6) Orotidine 5'-phosphate => UMP. Orotidine 5'-phosphate <=> UMP + CO2 (R00965, EC 4.1.1.23). Catalysed by orotidine-5'-phosphate decarboxylase: pyrF (ABD05_08715).

[Reaction sequence 20 (genes listed for only part of it)]
1) Sulfur-carrier protein => Adenylyl-[sulfur-carrier protein]. Reaction R07459. No gene is listed for this step.
2) Adenylyl-[sulfur-carrier protein] => Thiocarboxy-[sulfur-carrier protein]. Reaction R07461. No gene is listed for this step.
3) New starting compound: Glycine => Iminoglycine. Glycine + Oxygen <=> Iminoglycine + Hydrogen peroxide (R07463, EC 1.4.3.19). Catalysed by glycine oxidase: ABD05_07710.
4) 1-Deoxy-D-xylulose 5-phosphate + Iminoglycine + Thiocarboxy-[sulfur-carrier protein] => 2-[(2R,5Z)-2-Carboxy-4-methylthiazol-5(2H)-ylidene]ethyl phosphate. 1-Deoxy-D-xylulose 5-phosphate + Iminoglycine + Thiocarboxy-[sulfur-carrier protein] <=> 2-[(2R,5Z)-2-Carboxy-4-methylthiazol-5(2H)-ylidene]ethyl phosphate + Sulfur-carrier protein + 2 H2O (R10247, EC 2.8.1.10). Catalysed by thiazole synthase: ABD05_07720.
5) 2-[(2R,5Z)-2-Carboxy-4-methylthiazol-5(2H)-ylidene]ethyl phosphate => 2-(2-Carboxy-4-methylthiazol-5-yl)ethyl phosphate. Reaction R09977. No gene is listed for this step.
6) New starting compound: Aminoimidazole ribotide => 4-Amino-2-methyl-5-(phosphooxymethyl)pyrimidine. Aminoimidazole ribotide + S-Adenosyl-L-methionine <=> 4-Amino-2-methyl-5-(phosphooxymethyl)pyrimidine + 5'-Deoxyadenosine + L-Methionine + Formate + CO (R03472, EC 4.1.99.17). Catalysed by phosphomethylpyrimidine synthase: ABD05_11845.
7) 4-Amino-2-methyl-5-(phosphooxymethyl)pyrimidine => 4-Amino-5-hydroxymethyl-2-methylpyrimidine diphosphate. ATP + 4-Amino-2-methyl-5-(phosphooxymethyl)pyrimidine <=> ADP + 4-Amino-5-hydroxymethyl-2-methylpyrimidine diphosphate (R04509, EC 2.7.4.7). Catalysed by hydroxymethylpyrimidine/phosphomethylpyrimidine kinase: ABD05_00105, ABD05_09935.
8) 4-Amino-5-hydroxymethyl-2-methylpyrimidine diphosphate + 2-(2-Carboxy-4-methylthiazol-5-yl)ethyl phosphate => Thiamin monophosphate. 4-Amino-5-hydroxymethyl-2-methylpyrimidine diphosphate + 2-(2-Carboxy-4-methylthiazol-5-yl)ethyl phosphate <=> Thiamin monophosphate + Diphosphate + CO2 (R10712, EC 2.5.1.3). Catalysed by thiamine-phosphate pyrophosphorylase: ABD05_07725.
9) Thiamin monophosphate => Thiamin diphosphate. ATP + Thiamin monophosphate <=> ADP + Thiamin diphosphate (R00617, EC 2.7.4.16). Catalysed by thiamine-monophosphate kinase: ABD05_08730.

[Reaction sequence 21 (genes listed for only part of it)]
1) D-Erythrose 4-phosphate <=> 4-Phospho-D-erythronate. Reaction R01825. No gene is listed for this step.
2) 4-Phospho-D-erythronate <=> 2-Oxo-3-hydroxy-4-phosphobutanoate. Reaction R04210. No gene is listed for this step.
3) 2-Oxo-3-hydroxy-4-phosphobutanoate <=> O-Phospho-4-hydroxy-L-threonine. O-Phospho-4-hydroxy-L-threonine + 2-Oxoglutarate <=> 2-Oxo-3-hydroxy-4-phosphobutanoate + L-Glutamate (R05085, EC 2.6.1.52). Catalysed by phosphoserine aminotransferase: ABD05_10820.
4) O-Phospho-4-hydroxy-L-threonine => 2-Amino-3-oxo-4-phosphonooxybutyrate. O-Phospho-4-hydroxy-L-threonine + NAD+ <=> 2-Amino-3-oxo-4-phosphonooxybutyrate + NADH + H+ (R05681, EC 1.1.1.262). Catalysed by 4-hydroxythreonine-4-phosphate dehydrogenase: pdxA (ABD05_03565), ABD05_20725.
5) 2-Amino-3-oxo-4-phosphonooxybutyrate => 3-Amino-2-oxopropyl phosphate. 2-Amino-3-oxo-4-phosphonooxybutyrate <=> 3-Amino-2-oxopropyl phosphate + CO2 (R07406, EC 1.1.1.262). Catalysed by 4-hydroxythreonine-4-phosphate dehydrogenase: pdxA, ABD05_20725.
6) 3-Amino-2-oxopropyl phosphate => Pyridoxine phosphate. 3-Amino-2-oxopropyl phosphate + 1-Deoxy-D-xylulose 5-phosphate <=> Pyridoxine phosphate + Orthophosphate + 2 H2O (R05838, EC 2.6.99.2). Catalysed by pyridoxine 5-phosphate synthase: ABD05_11300.
7) Pyridoxine phosphate => Pyridoxal phosphate. Pyridoxine phosphate + Oxygen <=> Hydrogen peroxide + Pyridoxal phosphate (R00278, EC 1.4.3.5). Catalysed by pyridoxamine 5'-phosphate oxidase: ABD05_02900, ABD05_19120.

[Reaction sequence 22 (genes listed for only part of it)]
1) Tetrahydrofolate => 5,10-Methylenetetrahydrofolate. 5,10-Methylenetetrahydrofolate + Glycine + H2O <=> Tetrahydrofolate + L-Serine (R00945, EC 2.1.2.1). Catalysed by glycine hydroxymethyltransferase: glyA (ABD05_09630), glyA (ABD05_23975).
2) 5,10-Methylenetetrahydrofolate <=> 5,10-Methenyltetrahydrofolate. 5,10-Methylenetetrahydrofolate + NADP+ <=> 5,10-Methenyltetrahydrofolate + NADPH (R01220, EC 1.5.1.5). Catalysed by methylenetetrahydrofolate dehydrogenase (NADP+) / methenyltetrahydrofolate cyclohydrolase: ABD05_00615.
3) 5,10-Methenyltetrahydrofolate <=> 10-Formyltetrahydrofolate. 5,10-Methenyltetrahydrofolate + H2O <=> 10-Formyltetrahydrofolate + H+ (R01655, EC 3.5.4.9). Catalysed by methylenetetrahydrofolate dehydrogenase (NADP+) / methenyltetrahydrofolate cyclohydrolase: ABD05_00615.
4) 10-Formyltetrahydrofolate => Tetrahydrofolate. Reaction R00943. No gene is listed for this step.

[Further reactions]
Demethylmenaquinol => Menaquinol. Demethylmenaquinol + S-Adenosyl-L-methionine <=> Menaquinol + S-Adenosyl-L-homocysteine (R09736, EC 2.1.1.163). Catalysed by demethylmenaquinone methyltransferase / 2-methoxy-6-polyprenyl-1,4-benzoquinol methylase: ABD05_03680.
Coproporphyrin III => Fe-coproporphyrin III. Fe-coproporphyrin III + 2 H+ <=> Coproporphyrin III + Fe2+ (R11329, EC 4.99.1.9). Catalysed by protoporphyrin/coproporphyrin ferrochelatase: ABD05_09305.
D-Glucose 1-phosphate => UDP-glucose. UTP + D-Glucose 1-phosphate <=> Diphosphate + UDP-glucose (R00289, EC 2.7.7.9). Catalysed by UTP--glucose-1-phosphate uridylyltransferase: ABD05_13015, ABD05_16755, ABD05_31470.
UDP-glucose => UDP-glucuronate. UDP-glucose + H2O + 2 NAD+ <=> UDP-glucuronate + 2 NADH + 2 H+ (R00286, EC 1.1.1.22). Catalysed by UDPglucose 6-dehydrogenase: ABD05_10865, ABD05_17515, ABD05_30825.
Thiamin monophosphate => Thiamine. Thiamin monophosphate + H2O <=> Thiamine + Orthophosphate (R02135, EC 3.1.3.1). Catalysed by alkaline phosphatase: ABD05_19885, ABD05_19890.
3-Aminopropanal => beta-Alanine. 3-Aminopropanal + NAD+ + H2O <=> beta-Alanine + NADH + H+ (R00904, EC 1.2.1.3). Catalysed by aldehyde dehydrogenase (NAD+): ABD05_02115, ABD05_14905, ABD05_22530, ABD05_33230, ABD05_34095.
8-Amino-7-(carboxyamino)nonanoate => Dethiobiotin. 8-Amino-7-(carboxyamino)nonanoate + ATP <=> Dethiobiotin + ADP + Orthophosphate (R12934, EC 6.3.3.3). Catalysed by dethiobiotin synthetase: ABD05_04720.
Chorismate => 4-Amino-4-deoxychorismate. Chorismate + L-Glutamine <=> 4-Amino-4-deoxychorismate + L-Glutamate (R01716, EC 2.6.1.85). Catalysed by para-aminobenzoate synthetase / 4-amino-4-deoxychorismate lyase: ABD05_09335.
4-Amino-4-deoxychorismate => 4-Aminobenzoate. 4-Amino-4-deoxychorismate <=> 4-Aminobenzoate + Pyruvate (R05553, EC 4.1.3.38). Catalysed by para-aminobenzoate synthetase / 4-amino-4-deoxychorismate lyase: ABD05_09335.
Phylloquinone => Phylloquinol. Phylloquinone + NADH + H+ <=> Phylloquinol + NAD+ (R03816, EC 1.6.5.2). Catalysed by NAD(P)H dehydrogenase (quinone): ABD05_17860; NAD(P)H dehydrogenase (quinone): ABD05_07190, ABD05_12535, ABD05_13085, ABD05_13525, ABD05_33030, ABD05_34245.
Heme => Heme O. Heme + H2O + trans,trans-Farnesyl diphosphate <=> Heme O + Diphosphate (R07411, EC 2.5.1.141). Catalysed by heme o synthase: ABD05_04225.
Heme O => Heme A. Heme O + H2O + 2 Acceptor <=> Heme A + 2 Reduced acceptor (R07412, EC 1.17.99.9). Catalysed by heme a synthase: ABD05_04230.
GTP => 7,8-Dihydroneopterin 3'-triphosphate. GTP + H2O <=> 7,8-Dihydroneopterin 3'-triphosphate + Formate (R00424, EC 3.5.4.16). Catalysed by GTP cyclohydrolase IA: ABD05_21130; GTP cyclohydrolase IB: ABD05_17245.
7,8-Dihydroneopterin 3'-triphosphate => 6-Pyruvoyltetrahydropterin. 7,8-Dihydroneopterin 3'-triphosphate <=> 6-Pyruvoyltetrahydropterin + Triphosphate (R04286, EC 4.2.3.12). Catalysed by 6-pyruvoyltetrahydropterin/6-carboxytetrahydropterin synthase: ABD05_05640.
4-Methyl-5-(2-phosphooxyethyl)thiazole + 4-Amino-5-hydroxymethyl-2-methylpyrimidine diphosphate => Thiamin monophosphate. 4-Amino-5-hydroxymethyl-2-methylpyrimidine diphosphate + 4-Methyl-5-(2-phosphooxyethyl)thiazole <=> Diphosphate + Thiamin monophosphate (R03223, EC 2.5.1.3). Catalysed by thiamine-phosphate pyrophosphorylase: ABD05_07725.
Menaquinone => Menaquinol. Menaquinone + H+ + NADH <=> Menaquinol + NAD+ (R02964, EC 1.6.5.2). Catalysed by NAD(P)H dehydrogenase (quinone): ABD05_17860; NAD(P)H dehydrogenase (quinone): ABD05_07190, ABD05_12535, ABD05_13085, ABD05_13525, ABD05_33030, ABD05_34245.
NAD+ => NADP+. ATP + NAD+ <=> ADP + NADP+ (R00104, EC 2.7.1.23). Catalysed by NAD+ kinase: ppnK (ABD05_09295).
Dihydrofolate <=> Folate. Dihydrofolate + NAD+ <=> Folate + NADH + H+ (R02235, EC 1.5.1.3). Catalysed by dihydrofolate reductase: ABD05_11025.
Folate => Tetrahydrofolate. Tetrahydrofolate + 2 NAD+ <=> Folate + 2 NADH + 2 H+ (R00937, EC 1.5.1.3). Catalysed by dihydrofolate reductase: ABD05_11025.
Tetrahydrofolate <=> THF-L-glutamate. ATP + Tetrahydrofolate + L-Glutamate <=> ADP + Orthophosphate + THF-L-glutamate (R00942, EC 6.3.2.17). Catalysed by dihydrofolate synthase / folylpolyglutamate synthase: ABD05_16815.
Folate => Tetrahydrofolate. Tetrahydrofolate + 2 NADP+ <=> Folate + 2 NADPH + 2 H+ (R00940, EC 1.5.1.3). Catalysed by dihydrofolate reductase: ABD05_11025.
Dihydrofolate <=> Folate. Dihydrofolate + NADP+ <=> Folate + NADPH + H+ (R02236, EC 1.5.1.3). Catalysed by dihydrofolate reductase: ABD05_11025.
4-Amino-5-hydroxymethyl-2-methylpyrimidine => 4-Amino-2-methyl-5-(phosphooxymethyl)pyrimidine. ATP + 4-Amino-5-hydroxymethyl-2-methylpyrimidine <=> ADP + 4-Amino-2-methyl-5-(phosphooxymethyl)pyrimidine (R03471, EC 2.7.1.49). Catalysed by hydroxymethylpyrimidine/phosphomethylpyrimidine kinase: ABD05_00105, ABD05_09935.
Enzyme N6-(dihydrolipoyl)lysine <=> Enzyme N6-(lipoyl)lysine. Enzyme N6-(dihydrolipoyl)lysine + NAD+ <=> Enzyme N6-(lipoyl)lysine + NADH + H+ (R07618, EC 1.8.1.4). Catalysed by dihydrolipoyl dehydrogenase: ABD05_00590, ABD05_11955, ABD05_13345.
Pyridoxal <=> Pyridoxal phosphate. ATP + Pyridoxal <=> ADP + Pyridoxal phosphate (R00174, EC 2.7.1.35). Catalysed by pyridoxine kinase: ABD05_11465.
L-Methionine => S-Adenosyl-L-methionine. Orthophosphate + Diphosphate + S-Adenosyl-L-methionine <=> ATP + L-Methionine + H2O (R00177, EC 2.5.1.6). Catalysed by S-adenosylmethionine synthetase: ABD05_05450.
Nicotinamide => Nicotinate. Nicotinamide + H2O <=> Nicotinate + Ammonia (R01268, EC 3.5.1.19). Catalysed by nicotinamidase/pyrazinamidase: ABD05_15720.
Nicotinate => Nicotinate D-ribonucleotide. Nicotinate D-ribonucleotide + Diphosphate + ADP + Orthophosphate <=> Nicotinate + 5-Phospho-alpha-D-ribose 1-diphosphate + ATP + H2O + H+ (R01724, EC 6.3.4.21). Catalysed by nicotinate phosphoribosyltransferase: ABD05_11120.
Cob(I)alamin => Cobamide coenzyme. ATP + Cob(I)alamin <=> Triphosphate + Cobamide coenzyme (R01492, EC 2.5.1.17). Catalysed by cob(I)alamin adenosyltransferase: ABD05_09255; cob(I)alamin adenosyltransferase: ABD05_14120.
Biopterin => Tetrahydrobiopterin. Tetrahydrobiopterin + 2 NADP+ <=> Biopterin + 2 NADPH + 2 H+ (R01812, EC 1.5.1.33). Catalysed by pteridine reductase: ABD05_21135.
Pyridoxine <=> Pyridoxine phosphate. ATP + Pyridoxine <=> ADP + Pyridoxine phosphate (R01909, EC 2.7.1.35). Catalysed by pyridoxine kinase: ABD05_11465.
3-(4-Hydroxyphenyl)pyruvate => Homogentisate. 3-(4-Hydroxyphenyl)pyruvate + Oxygen <=> Homogentisate + CO2 (R02521, EC 1.13.11.27). Catalysed by 4-hydroxyphenylpyruvate dioxygenase: ABD05_07220, ABD05_28560.
L-Cysteine => [Enzyme]-S-sulfanylcysteine. [Enzyme]-cysteine + L-Cysteine <=> [Enzyme]-S-sulfanylcysteine + L-Alanine (R07460, EC 2.8.1.7). Catalysed by cysteine desulfurase: ABD05_00545, ABD05_19380.
Reduced FMN => Dimethylbenzimidazole. Reduced FMN + Oxygen <=> Dimethylbenzimidazole + D-Erythrose 4-phosphate + H2O (R09083, EC 1.13.11.79). Catalysed by 5,6-dimethylbenzimidazole synthase: ABD05_09740.
Biopterin => 7,8-Dihydrobiopterin. 7,8-Dihydrobiopterin + NADP+ <=> Biopterin + NADPH + H+ (R12644, EC 1.5.1.33). Catalysed by pteridine reductase: ABD05_21135.
7,8-Dihydrobiopterin => Tetrahydrobiopterin. Tetrahydrobiopterin + NADP+ <=> 7,8-Dihydrobiopterin + NADPH + H+ (R11765, EC 1.5.1.3, 1.5.1.33). Catalysed by dihydrofolate reductase: ABD05_11025; pteridine reductase: ABD05_21135.
THF-polyglutamate <=> THF-polyglutamate. ATP + THF-polyglutamate(n) + L-Glutamate <=> ADP + Orthophosphate + THF-polyglutamate(n+1) (R04241, EC 6.3.2.17). Catalysed by dihydrofolate synthase / folylpolyglutamate synthase: ABD05_16815.

The pathway described above: Biosynthesis of cofactors - Burkholderia pyrrocinia
KEGG pathway bpyr01240

[Modules complete in this genome]
Riboflavin biosynthesis, plants and bacteria, GTP => riboflavin/FMN/FAD (M00125)
Tetrahydrofolate biosynthesis, GTP => THF (M00126)
Adenine ribonucleotide biosynthesis, IMP => ADP,ATP (M00049)
Pyrimidine ribonucleotide biosynthesis, UMP => UDP/UTP,CDP/CTP (M00052)
NAD biosynthesis, aspartate => quinolinate => NAD (M00115)
Ubiquinone biosynthesis, prokaryotes, chorismate (+ polyprenyl-PP) => ubiquinol (M00117)
Glutathione biosynthesis, glutamate => glutathione (M00118)
Pantothenate biosynthesis, valine/L-aspartate => pantothenate (M00119)
Coenzyme A biosynthesis, pantothenate => CoA (M00120)
Heme biosynthesis, plants and bacteria, glutamate => heme (M00121)
Cobalamin biosynthesis, cobyrinate a,c-diamide => cobalamin (M00122)
Biotin biosynthesis, pimeloyl-ACP/CoA => biotin (M00123)
Lipoic acid biosynthesis, plants and bacteria, octanoyl-ACP => dihydrolipoyl-E2/H (M00881)
Molybdenum cofactor biosynthesis, GTP => molybdenum cofactor (M00880)
